# Pantothenate and CoA biosynthesis - Methanosarcina barkeri Fusaro
KEGG pathway mba00770
Organism: Methanosarcina barkeri Fusaro (Prokaryotes > Archaea > Methanobacteriota > Methanosarcina)
Genes are placed on KEGG's reference pathway by orthology. The organism may not use every step.
Class: Metabolism > Metabolism of cofactors and vitamins

## Coenzyme A biosynthesis, archaea, 2-oxoisovalerate => 4-phosphopantoate => CoA (module M00914, partly present)
Step 1: 3-Methyl-2-oxobutanoic acid => 2-Dehydropantoate. Reaction R01226. No gene is listed for this step.
Step 2: 2-Dehydropantoate <=> (R)-Pantoate. Reaction R02472. No gene is listed for this step.
Step 3: (R)-Pantoate => (R)-4-Phosphopantoate. ATP + (R)-Pantoate <=> ADP + (R)-4-Phosphopantoate (R09378, EC 2.7.1.169). Catalysed by pantoate kinase: Mbar_A3255.
Step 4: (R)-4-Phosphopantoate => D-4'-Phosphopantothenate. ATP + (R)-4-Phosphopantoate + beta-Alanine <=> AMP + Diphosphate + D-4'-Phosphopantothenate (R09379, EC 6.3.2.36). Catalysed by 4-phosphopantoate---beta-alanine ligase: Mbar_A3254.
Step 5: D-4'-Phosphopantothenate => (R)-4'-Phosphopantothenoyl-L-cysteine. CTP + D-4'-Phosphopantothenate + L-Cysteine <=> CMP + Diphosphate + (R)-4'-Phosphopantothenoyl-L-cysteine (R04231, EC 6.3.2.5). Catalysed by phosphopantothenoylcysteine decarboxylase / phosphopantothenate---cysteine ligase: Mbar_A3256.
Step 6: (R)-4'-Phosphopantothenoyl-L-cysteine => Pantetheine 4'-phosphate. (R)-4'-Phosphopantothenoyl-L-cysteine <=> Pantetheine 4'-phosphate + CO2 (R03269, EC 4.1.1.36). Catalysed by phosphopantothenoylcysteine decarboxylase / phosphopantothenate---cysteine ligase: Mbar_A3256.
Step 7: Pantetheine 4'-phosphate <=> Dephospho-CoA. ATP + Pantetheine 4'-phosphate <=> Diphosphate + Dephospho-CoA (R03035, EC 2.7.7.3). Catalysed by pantetheine-phosphate adenylyltransferase: Mbar_A2339.
Step 8: Dephospho-CoA => CoA. GTP + Dephospho-CoA <=> GDP + CoA (R12608, EC 2.7.1.237). Catalysed by GTP-dependent dephospho-CoA kinase: Mbar_A0283.

## Further reactions
L-Valine <=> 3-Methyl-2-oxobutanoic acid. L-Valine + 2-Oxoglutarate <=> 3-Methyl-2-oxobutanoic acid + L-Glutamate (R01214, EC 2.6.1.42). Catalysed by branched-chain amino acid aminotransferase: Mbar_A0576.
L-Aspartate => beta-Alanine. L-Aspartate <=> beta-Alanine + CO2 (R00489, EC 4.1.1.11). Catalysed by tyrosine decarboxylase / aspartate 1-decarboxylase: Mbar_A0977.
CoA + Apo-[acyl-carrier protein] => Acyl-carrier protein + Adenosine 3',5'-bisphosphate. CoA + Apo-[acyl-carrier protein] <=> Adenosine 3',5'-bisphosphate + Acyl-carrier protein (R01625, EC 2.7.8.-). Catalysed by 4'-phosphopantetheinyl transferase: Mbar_A0265.
Pyruvate => (S)-2-Acetolactate. (S)-2-Acetolactate + CO2 <=> 2 Pyruvate (R00226, EC 2.2.1.6). Catalysed by acetolactate synthase I/II/III large subunit: Mbar_A0218, Mbar_A0428, Mbar_A0438, Mbar_A2541; acetolactate synthase I/III small subunit: Mbar_A0219.
(S)-2-Acetolactate => (R)-2,3-Dihydroxy-3-methylbutanoate. (R)-2,3-Dihydroxy-3-methylbutanoate + NADP+ <=> (S)-2-Acetolactate + NADPH + H+ (R04439, EC 1.1.1.86). Catalysed by ketol-acid reductoisomerase: Mbar_A0220.
(R)-2,3-Dihydroxy-3-methylbutanoate => 3-Methyl-2-oxobutanoic acid. (R)-2,3-Dihydroxy-3-methylbutanoate <=> 3-Methyl-2-oxobutanoic acid + H2O (R04441, EC 4.2.1.9). Catalysed by dihydroxy-acid dehydratase: Mbar_A2069.

## Modules complete in this genome
Valine/isoleucine biosynthesis, pyruvate => valine / 2-oxobutanoate => isoleucine (M00019)
